# Cardiolipin Biosynthesis CL(14:1(9Z)/18:1(9Z)/20:0/20:1(11Z)) (SMP0097479, PW098502)

Organism: Drosophila melanogaster
Category: Metabolite Pathway / Metabolic

## Summary
Cardiolipin (CL) is an important component of the inner mitochondrial membrane where it constitutes about 20% of the total lipid composition. It is essential for the optimal function of numerous enzymes that are involved in mitochondrial energy metabolism (Wikipedia). Cardiolipin biosynthesis occurs mainly in the mitochondria, but there also exists an alternative synthesis route for CDP-diacylglycerol that takes place in the endoplasmic reticulum. This second route may supplement this pathway. All membrane-localized enzymes are coloured dark green in the image. First, dihydroxyacetone phosphate (or glycerone phosphate) from glycolysis is used by the cytosolic enzyme glycerol-3-phosphate dehydrogenase [NAD(+)] to synthesize sn-glycerol 3-phosphate. Second, the mitochondrial outer membrane enzyme glycerol-3-phosphate acyltransferase esterifies an acyl-group to the sn-1 position of sn-glycerol 3-phosphate to form 1-acyl-sn-glycerol 3-phosphate (lysophosphatidic acid or LPA). Third, the enzyme 1-acyl-sn-glycerol-3-phosphate acyltransferase converts LPA into phosphatidic acid (PA or 1,2-diacyl-sn-glycerol 3-phosphate) by esterifying an acyl-group to the sn-2 position of the glycerol backbone. PA is then transferred to the inner mitochondrial membrane to continue cardiolipin synthesis. Fourth, magnesium-dependent phosphatidate cytidylyltransferase catalyzes the conversion of PA into CDP-diacylglycerol. Fifth, CDP-diacylglycerol--glycerol-3-phosphate 3-phosphatidyltransferase synthesizes phosphatidylglycerophosphate (PGP). Sixth, phosphatidylglycerophosphatase and protein-tyrosine phosphatase dephosphorylates PGP to form phosphatidylglycerol (PG). Last, cardiolipin synthase catalyzes the synthesis of cardiolipin by transferring a phosphatidyl group from a second CDP-diacylglycerol to PG. It requires a divalent metal cation cofactor.

## Proteins
Phosphatidate cytidylyltransferase (CdsA-RA, B6IDT4); BcDNA.GH07066 (mino, Q9Y137); 1-acyl-sn-glycerol-3-phosphate acyltransferase (Agpat1, Q9VYJ4); Glycerol-3-phosphate dehydrogenase [NAD(+)], cytoplasmic (Gpdh, Q9VML0); CDP-diacylglycerol--glycerol-3-phosphate 3-phosphatidyltransferase (PL D, Q9VE36); Phosphatidylglycerophosphatase and protein-tyrosine phosphatase 1 (PTPMT1, Q9VCI6); Probable cardiolipin synthase (CMP-forming) (CLS, Q9VBN4)

## Metabolites
CDP-DG(14:1(9Z)/18:1(9Z)); CDP-DG(20:0/20:1(11Z)); CL(14:1(9Z)/18:1(9Z)/20:0/20:1(11Z)); Coenzyme A; Cytidine monophosphate; Cytidine triphosphate; Dihydroxyacetone phosphate; Glycerol 3-phosphate; Hydrogen Ion; LPA(14:1(9Z)/0:0); Myristoleoyl-CoA; NAD; NADH; Oleoyl-CoA; PA(14:1(9Z)/18:1(9Z)); PG(14:1(9Z)/18:1(9Z)); PGP(14:1(9Z)/18:1(9Z)); Phosphate; Pyrophosphate; Water

## Steps
1. NADH + Dihydroxyacetone phosphate + Hydrogen Ion => NAD + Glycerol 3-phosphate; catalyst: Glycerol-3-phosphate dehydrogenase [NAD(+)], cytoplasmic (Gpdh)
2. Myristoleoyl-CoA + Glycerol 3-phosphate => Coenzyme A + LPA(14:1(9Z)/0:0); catalyst: BcDNA.GH07066 (mino)
3. Oleoyl-CoA + LPA(14:1(9Z)/0:0) => Coenzyme A + PA(14:1(9Z)/18:1(9Z)); catalyst: 1-acyl-sn-glycerol-3-phosphate acyltransferase (Agpat1)
4. Transport: PA(14:1(9Z)/18:1(9Z)) [Mitochondrial Outer Membrane] => PA(14:1(9Z)/18:1(9Z)) [Mitochondrial Inner Membrane]
5. Cytidine triphosphate + PA(14:1(9Z)/18:1(9Z)) => CDP-DG(14:1(9Z)/18:1(9Z)) + Pyrophosphate; catalyst: Phosphatidate cytidylyltransferase (CdsA-RA); EC 2.7.7.41
6. CDP-DG(14:1(9Z)/18:1(9Z)) + Glycerol 3-phosphate => Cytidine monophosphate + PGP(14:1(9Z)/18:1(9Z)); catalyst: CDP-diacylglycerol--glycerol-3-phosphate 3-phosphatidyltransferase (PL D); EC 2.7.8.5
7. Water + PGP(14:1(9Z)/18:1(9Z)) => PG(14:1(9Z)/18:1(9Z)) + Phosphate; catalyst: Phosphatidylglycerophosphatase and protein-tyrosine phosphatase 1 (PTPMT1)
8. CDP-DG(20:0/20:1(11Z)) + PG(14:1(9Z)/18:1(9Z)) => Cytidine monophosphate + CL(14:1(9Z)/18:1(9Z)/20:0/20:1(11Z)); catalyst: Probable cardiolipin synthase (CMP-forming) (CLS)

## Linked pathways
Glycolysis via Dihydroxyacetone phosphate

## References
PMID 21676256, PMID 22409430, PMID 21985965, PMID 10731132, PMID 12537568, PMID 12537572